Inositol phosphate metabolism in Salmonella enterica subsp enterica serovar Typhi str BL196
Subsystem of AGORA2 Salmonella enterica subsp enterica serovar Typhi str BL196, a genome-scale metabolic model of Salmonella enterica subsp enterica serovar Typhi str BL196, version 2.01. It holds 10 reactions and 13 genes.

- D-2,3-Diketo 4-deoxy-epi-inositol + H2O -> 5-Deoxy glucuronic acid + H+ in the cytosol. D-2,3-Dikety 4-deoxy-epi-inisitol dehydratase (EC 3.7.1.22), encoded by STBL196_RS0120765. MetaNetX MNXR75503.
- H2O + 1-phosphatidyl-1D-myo-inositol 3,4-bisphosphate(5-) -> 1-phosphatidyl-1D-myo-inositol 3-phosphate(3-) + phosphate in the cytosol. 1-Phosphatidyl-1D-Myo-Inositol-3, 4-Bisphosphate 4-Phosphohydrolase (EC 3.1.3.66), encoded by STBL196_RS0107660. Rhea 17196; KEGG R07299.
- ATP + 1D-myo-inositol 1,4,5-trisphosphate(6-) -> ADP + H+ + 1D-myo-inositol 1,3,4,5-tetrakisphosphate(8-) in the cytosol. Inositol-1, 4, 5-Trisphosphate 3-Kinase, encoded by STBL196_RS0113210 or WP_000563986.1 or STBL196_RS0106630. MetaNetX MNXR101564.
- H2O + 1D-myo-inositol 1-phosphate(2-) -> myo-inositol + phosphate in the cytosol. Myo-Inositol 1-Phosphatase (EC 3.1.3.25), encoded by STBL196_RS0113495. Rhea 27673; KEGG R01185; MetaNetX MNXR101570.
- H2O + 1D-myo-Inositol 3,4-bisphosphate -> 1D-myo-inositol 3-phosphate(2-) + phosphate in the cytosol. Inositol-3, 4-Bisphosphate 4-Phosphatase (EC 3.1.3.66), encoded by STBL196_RS0107660. MetaNetX MNXR100776.
- H2O + 1D-myo-inositol 3-phosphate(2-) -> myo-inositol + phosphate in the cytosol. Myo-Inositol 3-Phosphatase (EC 3.1.3.25), encoded by STBL196_RS0113495. Rhea 30742; KEGG R01187; MetaNetX MNXR101574.
- H2O + 1D-myo-inositol 4-phosphate(2-) -> myo-inositol + phosphate in the cytosol. Myo-Inositol 4-Phosphatase (EC 3.1.3.25), encoded by STBL196_RS0113495. Rhea 30738; KEGG R01186; MetaNetX MNXR101579.
- H2O + myo-inositol hexakisphosphate(12-) <-> myo-inositol 1,3,4,5,6-pentakisphosphate(10-) + phosphate in the cytosol. myo-Inositol-hexakisphosphate 6-phosphohydrolase, encoded by STBL196_RS0103765 or STBL196_RS24810 or WP_001132983.1 or STBL196_RS0111940.
- H2O + 1-phosphatidyl-1D-myo-inositol 3,4,5-trisphosphate(7-) <-> phosphatidylinositol 4,5-bisphosphate + phosphate in the cytosol. Phosphatidylinositol-3,4,5-trisphosphate 3-phosphohydrolase, encoded by WP_000948794.1.
- ATP + 1-phosphatidyl-1D-myo-inositol 4-phosphate(3-) <-> ADP + H+ + phosphatidylinositol 4,5-bisphosphate in the cytosol. ATP:1-phosphatidyl-1D-myo-inositol-4-phosphate 5-phosphotransferase, encoded by WP_000983569.1 or WP_000818621.1.

Genes: STBL196_RS0120765, STBL196_RS0107660, STBL196_RS0113210, WP_000563986.1, STBL196_RS0106630, STBL196_RS0113495, STBL196_RS0103765, STBL196_RS24810, WP_001132983.1, STBL196_RS0111940, WP_000948794.1, WP_000983569.1, WP_000818621.1